One subsystem of AGORA2 Escherichia coli FRIK920, a genome-scale metabolic model of Escherichia coli FRIK920, version 2.01: 7 reactions and 6 genes.

reaction | equation | compartment | EC | gene rule | PMID
carbamate hydro-lyase | Cyanate + H2O → Carbamate | cytosol | 4.2.1.104 | ECFRIK920_RS03495 or WP_000616247.1 | -
carbamate hydro-lyase | Carbamate + 2 H+ ⇌ CO2 + Ammonium | cytosol | 4.2.1.104 | ECFRIK920_RS03495 or WP_000616247.1 | -
Cyanate C-N-lyase | Cyanate + H+ + Bicarbonate ⇌ Carbamate + CO2 | cytosol | - | WP_000616247.1 or ECFRIK920_RS03495 | -
NADH:hydroxylamine oxidoreductase | H2O + NAD+ + Ammonium ⇌ 2 H+ + Hydroxylamine + NADH | cytosol | - | ECFRIK920_RS06550 or WP_000458817.1 | -
nitric oxide dioxygenase | NADH + 2 Nitric oxide + 2 O2 → H+ + NAD+ + 2 Nitrate | cytosol | 1.14.12.17 | 1005483.3.3924_88.peg | -
nitric oxide dioxygenase | NADPH + 2 Nitric oxide + 2 O2 → H+ + NADP+ + 2 Nitrate | cytosol | 1.14.12.17 | 1005483.3.3924_88.peg | -
Ureidoglycolate hydrolase | H2O + 2 H+ + (-)-Ureidoglycolate → CO2 + glyoxylate + 2 Ammonium | cytosol | 3.5.3.19 | ECFRIK920_RS04430 | -

Subsystem: Nitrogen metabolism